Pathway: Bacterial secretion system - Campylobacter jejuni subsp. jejuni 00-1597
KEGG pathway cjl03070
Organism: Campylobacter jejuni subsp. jejuni 00-1597 (Prokaryotes > Bacteria > Campylobacterota > Campylobacter)
Genes are placed on KEGG's reference pathway by orthology. The organism may not use every step.
Class: Environmental Information Processing > Membrane transport

[Genes]
PJ17_05300: multidrug transporter [K12340]
PJ17_07715: general secretion pathway protein GspD [K02453]
PJ17_07695: general secretion pathway protein GspF [K02455]
PJ17_03305: hypothetical protein [K02456]
PJ17_07095: hypothetical protein [K02456]
PJ17_07700: general secretion pathway protein GspE [K02454; EC 7.4.2.8]
PJ17_05610: preprotein translocase subunit SecD [K03072]
secF (PJ17_05605): preprotein translocase subunit SecF [K03074]
PJ17_02345: preprotein translocase subunit SecE [K03073]
PJ17_01135: preprotein translocase subunit SecG [K03075]
PJ17_08870: preprotein translocase subunit SecY [K03076]
PJ17_05615: preprotein translocase subunit YajC [K03210]
PJ17_04670: insertase [K03217]
PJ17_04590: preprotein translocase subunit SecA [K03070; EC 7.4.2.8]
PJ17_06160: cell division protein FtsY [K03110]
PJ17_03435: signal recognition particle [K03106; EC 3.6.5.4]
PJ17_06010: preprotein translocase subunit TatA [K03116]
PJ17_02805: preprotein translocase subunit TatB [K03117]
PJ17_02800: preprotein translocase subunit TatC [K03118]
PJ17_05140: type VI secretion protein VgrG [K11904]
PJ17_05090: major exported protein [K11903]
PJ17_05105: type VI secretion protein [K11906]
PJ17_05085: hypothetical protein [K11891]
PJ17_05095: glutamyl-tRNA amidotransferase [K11892]
